Transport reactions in Homo sapiens (part 15 of 15)
Subsystem of ecModel_batch (SysBioChalmers/EnzymeConstrained_humanModels), a genome-scale metabolic model of Homo sapiens. It holds 3590 reactions and 330 genes.

- GD1b [lysosome] -> GD1b [cytosol]. Transport of Gd1B  (reversible), no gene assigned.
- oleoyl-CoA [cytosol] -> oleoyl-CoA [peroxisome]. Fatty Acid Intracellular Transport, no gene assigned.
- oleoyl-CoA [peroxisome] -> oleoyl-CoA [cytosol]. Fatty Acid Intracellular Transport (reversible), no gene assigned.
- (4Z,7Z,10Z,13Z,16Z,19Z)-docosahexaenoyl-CoA [cytosol] -> (4Z,7Z,10Z,13Z,16Z,19Z)-docosahexaenoyl-CoA [peroxisome]. HMR_2514, no gene assigned.
- (4Z,7Z,10Z,13Z,16Z,19Z)-docosahexaenoyl-CoA [peroxisome] -> (4Z,7Z,10Z,13Z,16Z,19Z)-docosahexaenoyl-CoA [cytosol]. (reversible), no gene assigned.
- nicotinamide [cytosol] -> nicotinamide [extracellular]. HMR_4969, no gene assigned.
- nicotinamide [extracellular] -> nicotinamide [cytosol]. (reversible), no gene assigned.
- activation-ppara -> pmet_HMR_0025 in the nucleus. (arm), encoded by ME1 or TRIB3 or HMGCS1 or G0S2 or SLC27A1 or GLIPR1 or RGL1 or TNFRSF21 or PLIN2 or TXNRD1.
- 2.0455e-06 prot_P48163 [extracellular] + pmet_HMR_0025 [nucleus] -> activation-ppara [cytosol]. (No1), encoded by ME1.
- activation-ppara -> pmet_HMR_0030 in the cytosol. (arm), encoded by FAS or SREBF1 or SCD or CBX1 or CPT1A or ACADM or SLC27A1 or FADS2 or PLIN2 or FADS1 or ACSL1 or CPT2 or ACOX1 or PEX11A or SLC27A4 or GPD1 or FASN or LPL or PNPLA2 or DGAT1 or PDIA2 or ACACA.
- pmet_HMR_0030 [cytosol] + 6.6138e-11 prot_P25445 [extracellular] -> activation-ppara [nucleus]. (No1), encoded by FAS.
- pmet_HMR_0030 [cytosol] + 6.6138e-11 prot_P36956 [extracellular] -> activation-ppara [nucleus]. (No2), encoded by SREBF1.
- 0.00079365 prot_O00767 [extracellular] + pmet_HMR_0030 [cytosol] -> activation-ppara [nucleus]. (No3), encoded by SCD.
- pmet_HMR_0030 [cytosol] + 6.6138e-11 prot_P83916 [extracellular] -> activation-ppara [nucleus]. (No4), encoded by CBX1.
- 0.0057438 prot_P50416 [extracellular] + pmet_HMR_0030 [cytosol] -> activation-ppara [nucleus]. (No5), encoded by CPT1A.
- 1.4468e-05 prot_P11310 [extracellular] + pmet_HMR_0030 [cytosol] -> activation-ppara [nucleus]. (No6), encoded by ACADM.
- 4.6296e-05 prot_Q6PCB7 [extracellular] + pmet_HMR_0030 [cytosol] -> activation-ppara [nucleus]. (No7), encoded by SLC27A1.
- 0.0073409 prot_O95864 [extracellular] + pmet_HMR_0030 [cytosol] -> activation-ppara [nucleus]. (No8), encoded by FADS2.
- 6.6138e-11 prot_Q99541 [extracellular] + pmet_HMR_0030 [cytosol] -> activation-ppara [nucleus]. (No9), encoded by PLIN2.
- 0.00079365 prot_O60427 [extracellular] + pmet_HMR_0030 [cytosol] -> activation-ppara [nucleus]. (No10), encoded by FADS1.
- 0.00023148 prot_P33121 [extracellular] + pmet_HMR_0030 [cytosol] -> activation-ppara [nucleus]. (No11), encoded by ACSL1.
- 0.0057438 prot_P23786 [extracellular] + pmet_HMR_0030 [cytosol] -> activation-ppara [nucleus]. (No12), encoded by CPT2.
- 12.8601 prot_Q15067 [extracellular] + pmet_HMR_0030 [cytosol] -> activation-ppara [nucleus]. (No13), encoded by ACOX1.
- pmet_HMR_0030 [cytosol] + 6.6138e-11 prot_O75192 [extracellular] -> activation-ppara [nucleus]. (No14), encoded by PEX11A.
- 4.6296e-05 prot_Q6P1M0 [extracellular] + pmet_HMR_0030 [cytosol] -> activation-ppara [nucleus]. (No15), encoded by SLC27A4.
- 1.1574e-06 prot_P21695 [extracellular] + pmet_HMR_0030 [cytosol] -> activation-ppara [nucleus]. (No16), encoded by GPD1.
- 6.6138e-11 prot_P49327 [extracellular] + pmet_HMR_0030 [cytosol] -> activation-ppara [nucleus]. (No17), encoded by FASN.
- 5.7636e-07 prot_P06858 [extracellular] + pmet_HMR_0030 [cytosol] -> activation-ppara [nucleus]. (No18), encoded by LPL.
- 3.1095e-08 prot_Q96AD5 [extracellular] + pmet_HMR_0030 [cytosol] -> activation-ppara [nucleus]. (No19), encoded by PNPLA2.
- 0.031746 prot_O75907 [extracellular] + pmet_HMR_0030 [cytosol] -> activation-ppara [nucleus]. (No20), encoded by DGAT1.
- pmet_HMR_0030 [cytosol] + 0.01634 prot_Q13087 [extracellular] -> activation-ppara [nucleus]. (No21), encoded by PDIA2.
- pmet_HMR_0025 [nucleus] + 2.0455e-06 prot_Q96RU7 [extracellular] -> activation-ppara [cytosol]. (No2), encoded by TRIB3.
- 0.00018275 prot_Q01581 [extracellular] + pmet_HMR_0025 [nucleus] -> activation-ppara [cytosol]. (No3), encoded by HMGCS1.
- pmet_HMR_0025 [nucleus] + 2.0455e-06 prot_P27469 [extracellular] -> activation-ppara [cytosol]. (No4), encoded by G0S2.
- 4.6296e-05 prot_Q6PCB7 [extracellular] + pmet_HMR_0025 [nucleus] -> activation-ppara [cytosol]. (No5), encoded by SLC27A1.
- pmet_HMR_0025 [nucleus] + 2.0455e-06 prot_P48060 [extracellular] -> activation-ppara [cytosol]. (No6), encoded by GLIPR1.
- pmet_HMR_0025 [nucleus] + 2.0455e-06 prot_Q9NZL6 [extracellular] -> activation-ppara [cytosol]. (No7), encoded by RGL1.
- pmet_HMR_0025 [nucleus] + 2.0455e-06 prot_O75509 [extracellular] -> activation-ppara [cytosol]. (No8), encoded by TNFRSF21.
- pmet_HMR_0025 [nucleus] + 2.0455e-06 prot_Q99541 [extracellular] -> activation-ppara [cytosol]. (No9), encoded by PLIN2.
- 5.9647e-06 prot_Q16881 [extracellular] + pmet_HMR_0025 [nucleus] -> activation-ppara [cytosol]. (No10), encoded by TXNRD1.
- 25(R)THCA-CoA [cytosol] + 0.00061492 prot_Q9UNU6 [extracellular] -> 25(R)THCA-CoA [mitochondria]. (No1), encoded by CYP8B1.
- 25(R)THCA-CoA [mitochondria] + 0.00061492 prot_Q9UNU6 [extracellular] -> 25(R)THCA-CoA [cytosol]. (reversible) (No1), encoded by CYP8B1.
- valeric acid -> pmet_HMR_0164 in the extracellular. (arm), encoded by SLC27A1 or SLC27A3 or FABP5 or SLC27A4 or FABP6.
- 4.6296e-05 prot_Q6PCB7 [extracellular] + pmet_HMR_0164 [extracellular] -> valeric acid [cytosol]. (No1), encoded by SLC27A1.
- valeric acid -> pmet_HMR_0164_REV in the cytosol. (reversible) (arm), encoded by SLC27A1 or SLC27A3 or FABP5 or SLC27A4 or FABP6.
- 4.6296e-05 prot_Q6PCB7 [extracellular] + pmet_HMR_0164_REV [cytosol] -> valeric acid [extracellular]. (reversible) (No1), encoded by SLC27A1.
- 4.6296e-05 prot_Q5K4L6 [extracellular] + pmet_HMR_0164_REV [cytosol] -> valeric acid [extracellular]. (reversible) (No2), encoded by SLC27A3.
- 4.6296e-05 prot_Q01469 [extracellular] + pmet_HMR_0164_REV [cytosol] -> valeric acid [extracellular]. (reversible) (No3), encoded by FABP5.
- 4.6296e-05 prot_Q6P1M0 [extracellular] + pmet_HMR_0164_REV [cytosol] -> valeric acid [extracellular]. (reversible) (No4), encoded by SLC27A4.
- 4.6296e-05 prot_P51161 [extracellular] + pmet_HMR_0164_REV [cytosol] -> valeric acid [extracellular]. (reversible) (No5), encoded by FABP6.
- 4.6296e-05 prot_Q5K4L6 [extracellular] + pmet_HMR_0164 [extracellular] -> valeric acid [cytosol]. (No2), encoded by SLC27A3.
- 4.6296e-05 prot_Q01469 [extracellular] + pmet_HMR_0164 [extracellular] -> valeric acid [cytosol]. (No3), encoded by FABP5.
- 4.6296e-05 prot_Q6P1M0 [extracellular] + pmet_HMR_0164 [extracellular] -> valeric acid [cytosol]. (No4), encoded by SLC27A4.
- 4.6296e-05 prot_P51161 [extracellular] + pmet_HMR_0164 [extracellular] -> valeric acid [cytosol]. (No5), encoded by FABP6.
- hexanoic acid -> pmet_HMR_0167 in the extracellular. (arm), encoded by SLC27A1 or SLC27A3 or FABP5 or SLC27A4 or FABP6.
- 4.6296e-05 prot_Q6PCB7 [extracellular] + pmet_HMR_0167 [extracellular] -> hexanoic acid [cytosol]. (No1), encoded by SLC27A1.
- hexanoic acid -> pmet_HMR_0167_REV in the cytosol. (reversible) (arm), encoded by SLC27A1 or SLC27A3 or FABP5 or SLC27A4 or FABP6.
- 4.6296e-05 prot_Q6PCB7 [extracellular] + pmet_HMR_0167_REV [cytosol] -> hexanoic acid [extracellular]. (reversible) (No1), encoded by SLC27A1.
- 4.6296e-05 prot_Q5K4L6 [extracellular] + pmet_HMR_0167_REV [cytosol] -> hexanoic acid [extracellular]. (reversible) (No2), encoded by SLC27A3.
- 4.6296e-05 prot_Q01469 [extracellular] + pmet_HMR_0167_REV [cytosol] -> hexanoic acid [extracellular]. (reversible) (No3), encoded by FABP5.
- 4.6296e-05 prot_Q6P1M0 [extracellular] + pmet_HMR_0167_REV [cytosol] -> hexanoic acid [extracellular]. (reversible) (No4), encoded by SLC27A4.
- 4.6296e-05 prot_P51161 [extracellular] + pmet_HMR_0167_REV [cytosol] -> hexanoic acid [extracellular]. (reversible) (No5), encoded by FABP6.
- 4.6296e-05 prot_Q5K4L6 [extracellular] + pmet_HMR_0167 [extracellular] -> hexanoic acid [cytosol]. (No2), encoded by SLC27A3.
- 4.6296e-05 prot_Q01469 [extracellular] + pmet_HMR_0167 [extracellular] -> hexanoic acid [cytosol]. (No3), encoded by FABP5.
- 4.6296e-05 prot_Q6P1M0 [extracellular] + pmet_HMR_0167 [extracellular] -> hexanoic acid [cytosol]. (No4), encoded by SLC27A4.
- 4.6296e-05 prot_P51161 [extracellular] + pmet_HMR_0167 [extracellular] -> hexanoic acid [cytosol]. (No5), encoded by FABP6.
- heptylic acid -> pmet_HMR_0170 in the extracellular. (arm), encoded by SLC27A1 or SLC27A3 or FABP5 or SLC27A4 or FABP6.
- 4.6296e-05 prot_Q6PCB7 [extracellular] + pmet_HMR_0170 [extracellular] -> heptylic acid [cytosol]. (No1), encoded by SLC27A1.
- heptylic acid -> pmet_HMR_0170_REV in the cytosol. (reversible) (arm), encoded by SLC27A1 or SLC27A3 or FABP5 or SLC27A4 or FABP6.
- 4.6296e-05 prot_Q6PCB7 [extracellular] + pmet_HMR_0170_REV [cytosol] -> heptylic acid [extracellular]. (reversible) (No1), encoded by SLC27A1.
- 4.6296e-05 prot_Q5K4L6 [extracellular] + pmet_HMR_0170_REV [cytosol] -> heptylic acid [extracellular]. (reversible) (No2), encoded by SLC27A3.
- 4.6296e-05 prot_Q01469 [extracellular] + pmet_HMR_0170_REV [cytosol] -> heptylic acid [extracellular]. (reversible) (No3), encoded by FABP5.
- 4.6296e-05 prot_Q6P1M0 [extracellular] + pmet_HMR_0170_REV [cytosol] -> heptylic acid [extracellular]. (reversible) (No4), encoded by SLC27A4.
- 4.6296e-05 prot_P51161 [extracellular] + pmet_HMR_0170_REV [cytosol] -> heptylic acid [extracellular]. (reversible) (No5), encoded by FABP6.
- 4.6296e-05 prot_Q5K4L6 [extracellular] + pmet_HMR_0170 [extracellular] -> heptylic acid [cytosol]. (No2), encoded by SLC27A3.
- 4.6296e-05 prot_Q01469 [extracellular] + pmet_HMR_0170 [extracellular] -> heptylic acid [cytosol]. (No3), encoded by FABP5.
- 4.6296e-05 prot_Q6P1M0 [extracellular] + pmet_HMR_0170 [extracellular] -> heptylic acid [cytosol]. (No4), encoded by SLC27A4.
- 4.6296e-05 prot_P51161 [extracellular] + pmet_HMR_0170 [extracellular] -> heptylic acid [cytosol]. (No5), encoded by FABP6.
- octanoic acid -> pmet_HMR_0173 in the extracellular. (arm), encoded by SLC27A1 or SLC27A3 or FABP5 or SLC27A4 or FABP6.
- 4.6296e-05 prot_Q6PCB7 [extracellular] + pmet_HMR_0173 [extracellular] -> octanoic acid [cytosol]. (No1), encoded by SLC27A1.
- octanoic acid -> pmet_HMR_0173_REV in the cytosol. (reversible) (arm), encoded by SLC27A1 or SLC27A3 or FABP5 or SLC27A4 or FABP6.
- 4.6296e-05 prot_Q6PCB7 [extracellular] + pmet_HMR_0173_REV [cytosol] -> octanoic acid [extracellular]. (reversible) (No1), encoded by SLC27A1.
- 4.6296e-05 prot_Q5K4L6 [extracellular] + pmet_HMR_0173_REV [cytosol] -> octanoic acid [extracellular]. (reversible) (No2), encoded by SLC27A3.
- 4.6296e-05 prot_Q01469 [extracellular] + pmet_HMR_0173_REV [cytosol] -> octanoic acid [extracellular]. (reversible) (No3), encoded by FABP5.
- 4.6296e-05 prot_Q6P1M0 [extracellular] + pmet_HMR_0173_REV [cytosol] -> octanoic acid [extracellular]. (reversible) (No4), encoded by SLC27A4.
- 4.6296e-05 prot_P51161 [extracellular] + pmet_HMR_0173_REV [cytosol] -> octanoic acid [extracellular]. (reversible) (No5), encoded by FABP6.
- 4.6296e-05 prot_Q5K4L6 [extracellular] + pmet_HMR_0173 [extracellular] -> octanoic acid [cytosol]. (No2), encoded by SLC27A3.
- 4.6296e-05 prot_Q01469 [extracellular] + pmet_HMR_0173 [extracellular] -> octanoic acid [cytosol]. (No3), encoded by FABP5.
- 4.6296e-05 prot_Q6P1M0 [extracellular] + pmet_HMR_0173 [extracellular] -> octanoic acid [cytosol]. (No4), encoded by SLC27A4.
- 4.6296e-05 prot_P51161 [extracellular] + pmet_HMR_0173 [extracellular] -> octanoic acid [cytosol]. (No5), encoded by FABP6.
- nonanoic acid -> pmet_HMR_0176 in the extracellular. (arm), encoded by SLC27A1 or SLC27A3 or FABP5 or SLC27A4 or FABP6.
- 4.6296e-05 prot_Q6PCB7 [extracellular] + pmet_HMR_0176 [extracellular] -> nonanoic acid [cytosol]. (No1), encoded by SLC27A1.
- nonanoic acid -> pmet_HMR_0176_REV in the cytosol. (reversible) (arm), encoded by SLC27A1 or SLC27A3 or FABP5 or SLC27A4 or FABP6.
- 4.6296e-05 prot_Q6PCB7 [extracellular] + pmet_HMR_0176_REV [cytosol] -> nonanoic acid [extracellular]. (reversible) (No1), encoded by SLC27A1.
- 4.6296e-05 prot_Q5K4L6 [extracellular] + pmet_HMR_0176_REV [cytosol] -> nonanoic acid [extracellular]. (reversible) (No2), encoded by SLC27A3.
- 4.6296e-05 prot_Q01469 [extracellular] + pmet_HMR_0176_REV [cytosol] -> nonanoic acid [extracellular]. (reversible) (No3), encoded by FABP5.
- 4.6296e-05 prot_Q6P1M0 [extracellular] + pmet_HMR_0176_REV [cytosol] -> nonanoic acid [extracellular]. (reversible) (No4), encoded by SLC27A4.
- 4.6296e-05 prot_P51161 [extracellular] + pmet_HMR_0176_REV [cytosol] -> nonanoic acid [extracellular]. (reversible) (No5), encoded by FABP6.
- 4.6296e-05 prot_Q5K4L6 [extracellular] + pmet_HMR_0176 [extracellular] -> nonanoic acid [cytosol]. (No2), encoded by SLC27A3.
- 4.6296e-05 prot_Q01469 [extracellular] + pmet_HMR_0176 [extracellular] -> nonanoic acid [cytosol]. (No3), encoded by FABP5.
- 4.6296e-05 prot_Q6P1M0 [extracellular] + pmet_HMR_0176 [extracellular] -> nonanoic acid [cytosol]. (No4), encoded by SLC27A4.
- 4.6296e-05 prot_P51161 [extracellular] + pmet_HMR_0176 [extracellular] -> nonanoic acid [cytosol]. (No5), encoded by FABP6.
- decanoic acid -> pmet_HMR_0179 in the extracellular. (arm), encoded by SLC27A1 or SLC27A3 or FABP5 or SLC27A4 or FABP6.
- 4.6296e-05 prot_Q6PCB7 [extracellular] + pmet_HMR_0179 [extracellular] -> decanoic acid [cytosol]. (No1), encoded by SLC27A1.
- decanoic acid -> pmet_HMR_0179_REV in the cytosol. (reversible) (arm), encoded by SLC27A1 or SLC27A3 or FABP5 or SLC27A4 or FABP6.
- 4.6296e-05 prot_Q6PCB7 [extracellular] + pmet_HMR_0179_REV [cytosol] -> decanoic acid [extracellular]. (reversible) (No1), encoded by SLC27A1.
- 4.6296e-05 prot_Q5K4L6 [extracellular] + pmet_HMR_0179_REV [cytosol] -> decanoic acid [extracellular]. (reversible) (No2), encoded by SLC27A3.
- 4.6296e-05 prot_Q01469 [extracellular] + pmet_HMR_0179_REV [cytosol] -> decanoic acid [extracellular]. (reversible) (No3), encoded by FABP5.
- 4.6296e-05 prot_Q6P1M0 [extracellular] + pmet_HMR_0179_REV [cytosol] -> decanoic acid [extracellular]. (reversible) (No4), encoded by SLC27A4.
- 4.6296e-05 prot_P51161 [extracellular] + pmet_HMR_0179_REV [cytosol] -> decanoic acid [extracellular]. (reversible) (No5), encoded by FABP6.
- 4.6296e-05 prot_Q5K4L6 [extracellular] + pmet_HMR_0179 [extracellular] -> decanoic acid [cytosol]. (No2), encoded by SLC27A3.
- 4.6296e-05 prot_Q01469 [extracellular] + pmet_HMR_0179 [extracellular] -> decanoic acid [cytosol]. (No3), encoded by FABP5.
- 4.6296e-05 prot_Q6P1M0 [extracellular] + pmet_HMR_0179 [extracellular] -> decanoic acid [cytosol]. (No4), encoded by SLC27A4.
- 4.6296e-05 prot_P51161 [extracellular] + pmet_HMR_0179 [extracellular] -> decanoic acid [cytosol]. (No5), encoded by FABP6.
- undecylic acid -> pmet_HMR_0183 in the extracellular. (arm), encoded by SLC27A1 or SLC27A3 or FABP5 or SLC27A4 or FABP6.
- 4.6296e-05 prot_Q6PCB7 [extracellular] + pmet_HMR_0183 [extracellular] -> undecylic acid [cytosol]. (No1), encoded by SLC27A1.
- undecylic acid -> pmet_HMR_0183_REV in the cytosol. (reversible) (arm), encoded by SLC27A1 or SLC27A3 or FABP5 or SLC27A4 or FABP6.
- 4.6296e-05 prot_Q6PCB7 [extracellular] + pmet_HMR_0183_REV [cytosol] -> undecylic acid [extracellular]. (reversible) (No1), encoded by SLC27A1.
- 4.6296e-05 prot_Q5K4L6 [extracellular] + pmet_HMR_0183_REV [cytosol] -> undecylic acid [extracellular]. (reversible) (No2), encoded by SLC27A3.
- 4.6296e-05 prot_Q01469 [extracellular] + pmet_HMR_0183_REV [cytosol] -> undecylic acid [extracellular]. (reversible) (No3), encoded by FABP5.
- 4.6296e-05 prot_Q6P1M0 [extracellular] + pmet_HMR_0183_REV [cytosol] -> undecylic acid [extracellular]. (reversible) (No4), encoded by SLC27A4.
- 4.6296e-05 prot_P51161 [extracellular] + pmet_HMR_0183_REV [cytosol] -> undecylic acid [extracellular]. (reversible) (No5), encoded by FABP6.
- 4.6296e-05 prot_Q5K4L6 [extracellular] + pmet_HMR_0183 [extracellular] -> undecylic acid [cytosol]. (No2), encoded by SLC27A3.
- 4.6296e-05 prot_Q01469 [extracellular] + pmet_HMR_0183 [extracellular] -> undecylic acid [cytosol]. (No3), encoded by FABP5.
- 4.6296e-05 prot_Q6P1M0 [extracellular] + pmet_HMR_0183 [extracellular] -> undecylic acid [cytosol]. (No4), encoded by SLC27A4.
- 4.6296e-05 prot_P51161 [extracellular] + pmet_HMR_0183 [extracellular] -> undecylic acid [cytosol]. (No5), encoded by FABP6.
- tridecylic acid -> pmet_HMR_0191 in the extracellular. (arm), encoded by SLC27A1 or SLC27A3 or FABP5 or SLC27A4 or FABP6.
- 4.6296e-05 prot_Q6PCB7 [extracellular] + pmet_HMR_0191 [extracellular] -> tridecylic acid [cytosol]. (No1), encoded by SLC27A1.
- 4.6296e-05 prot_Q5K4L6 [extracellular] + pmet_HMR_0191 [extracellular] -> tridecylic acid [cytosol]. (No2), encoded by SLC27A3.
- 4.6296e-05 prot_Q01469 [extracellular] + pmet_HMR_0191 [extracellular] -> tridecylic acid [cytosol]. (No3), encoded by FABP5.
- 4.6296e-05 prot_Q6P1M0 [extracellular] + pmet_HMR_0191 [extracellular] -> tridecylic acid [cytosol]. (No4), encoded by SLC27A4.
- 4.6296e-05 prot_P51161 [extracellular] + pmet_HMR_0191 [extracellular] -> tridecylic acid [cytosol]. (No5), encoded by FABP6.
- myristic acid -> pmet_HMR_0195 in the extracellular. (arm), encoded by SLC27A1 or SLC27A3 or FABP5 or SLC27A4 or FABP6.
- 4.6296e-05 prot_Q6PCB7 [extracellular] + pmet_HMR_0195 [extracellular] -> myristic acid [cytosol]. (No1), encoded by SLC27A1.
- 4.6296e-05 prot_Q5K4L6 [extracellular] + pmet_HMR_0195 [extracellular] -> myristic acid [cytosol]. (No2), encoded by SLC27A3.
- 4.6296e-05 prot_Q01469 [extracellular] + pmet_HMR_0195 [extracellular] -> myristic acid [cytosol]. (No3), encoded by FABP5.
- 4.6296e-05 prot_Q6P1M0 [extracellular] + pmet_HMR_0195 [extracellular] -> myristic acid [cytosol]. (No4), encoded by SLC27A4.
- 4.6296e-05 prot_P51161 [extracellular] + pmet_HMR_0195 [extracellular] -> myristic acid [cytosol]. (No5), encoded by FABP6.
- physeteric acid -> pmet_HMR_0208 in the extracellular. (arm), encoded by SLC27A1 or SLC27A3 or FABP5 or SLC27A4 or FABP6.
- 4.6296e-05 prot_Q6PCB7 [extracellular] + pmet_HMR_0208 [extracellular] -> physeteric acid [cytosol]. (No1), encoded by SLC27A1.
- 4.6296e-05 prot_Q5K4L6 [extracellular] + pmet_HMR_0208 [extracellular] -> physeteric acid [cytosol]. (No2), encoded by SLC27A3.
- 4.6296e-05 prot_Q01469 [extracellular] + pmet_HMR_0208 [extracellular] -> physeteric acid [cytosol]. (No3), encoded by FABP5.
- 4.6296e-05 prot_Q6P1M0 [extracellular] + pmet_HMR_0208 [extracellular] -> physeteric acid [cytosol]. (No4), encoded by SLC27A4.
- 4.6296e-05 prot_P51161 [extracellular] + pmet_HMR_0208 [extracellular] -> physeteric acid [cytosol]. (No5), encoded by FABP6.
- pentadecylic acid -> pmet_HMR_0212 in the extracellular. (arm), encoded by SLC27A1 or SLC27A3 or FABP5 or SLC27A4 or FABP6.
- 4.6296e-05 prot_Q6PCB7 [extracellular] + pmet_HMR_0212 [extracellular] -> pentadecylic acid [cytosol]. (No1), encoded by SLC27A1.
- 4.6296e-05 prot_Q5K4L6 [extracellular] + pmet_HMR_0212 [extracellular] -> pentadecylic acid [cytosol]. (No2), encoded by SLC27A3.
- 4.6296e-05 prot_Q01469 [extracellular] + pmet_HMR_0212 [extracellular] -> pentadecylic acid [cytosol]. (No3), encoded by FABP5.
- 4.6296e-05 prot_Q6P1M0 [extracellular] + pmet_HMR_0212 [extracellular] -> pentadecylic acid [cytosol]. (No4), encoded by SLC27A4.
- 4.6296e-05 prot_P51161 [extracellular] + pmet_HMR_0212 [extracellular] -> pentadecylic acid [cytosol]. (No5), encoded by FABP6.
- palmitate -> pmet_HMR_0216 in the extracellular. (arm), encoded by SLC27A1 or SLC27A3 or FABP5 or SLC27A4 or FABP6.
- 0.010684 prot_Q6PCB7 [extracellular] + pmet_HMR_0216 [extracellular] -> palmitate [cytosol]. (No1), encoded by SLC27A1.
- 0.010684 prot_Q5K4L6 [extracellular] + pmet_HMR_0216 [extracellular] -> palmitate [cytosol]. (No2), encoded by SLC27A3.
- 0.010684 prot_Q01469 [extracellular] + pmet_HMR_0216 [extracellular] -> palmitate [cytosol]. (No3), encoded by FABP5.
- 0.010684 prot_Q6P1M0 [extracellular] + pmet_HMR_0216 [extracellular] -> palmitate [cytosol]. (No4), encoded by SLC27A4.
- 0.010684 prot_P51161 [extracellular] + pmet_HMR_0216 [extracellular] -> palmitate [cytosol]. (No5), encoded by FABP6.
- palmitolate -> pmet_HMR_0225 in the extracellular. (arm), encoded by SLC27A1 or SLC27A3 or FABP5 or SLC27A4 or FABP6.
- 4.6296e-05 prot_Q6PCB7 [extracellular] + pmet_HMR_0225 [extracellular] -> palmitolate [cytosol]. (No1), encoded by SLC27A1.
- 4.6296e-05 prot_Q5K4L6 [extracellular] + pmet_HMR_0225 [extracellular] -> palmitolate [cytosol]. (No2), encoded by SLC27A3.
- 4.6296e-05 prot_Q01469 [extracellular] + pmet_HMR_0225 [extracellular] -> palmitolate [cytosol]. (No3), encoded by FABP5.
- 4.6296e-05 prot_Q6P1M0 [extracellular] + pmet_HMR_0225 [extracellular] -> palmitolate [cytosol]. (No4), encoded by SLC27A4.
- 4.6296e-05 prot_P51161 [extracellular] + pmet_HMR_0225 [extracellular] -> palmitolate [cytosol]. (No5), encoded by FABP6.
- margaric acid -> pmet_HMR_0236 in the extracellular. (arm), encoded by SLC27A1 or SLC27A3 or FABP5 or SLC27A4 or FABP6.
- 4.6296e-05 prot_Q6PCB7 [extracellular] + pmet_HMR_0236 [extracellular] -> margaric acid [cytosol]. (No1), encoded by SLC27A1.
- 4.6296e-05 prot_Q5K4L6 [extracellular] + pmet_HMR_0236 [extracellular] -> margaric acid [cytosol]. (No2), encoded by SLC27A3.
- 4.6296e-05 prot_Q01469 [extracellular] + pmet_HMR_0236 [extracellular] -> margaric acid [cytosol]. (No3), encoded by FABP5.
- 4.6296e-05 prot_Q6P1M0 [extracellular] + pmet_HMR_0236 [extracellular] -> margaric acid [cytosol]. (No4), encoded by SLC27A4.
- 4.6296e-05 prot_P51161 [extracellular] + pmet_HMR_0236 [extracellular] -> margaric acid [cytosol]. (No5), encoded by FABP6.
- stearate -> pmet_HMR_0248 in the extracellular. (arm), encoded by SLC27A1 or SLC27A3 or FABP5 or SLC27A4 or FABP6.
- 0.0044803 prot_Q6PCB7 [extracellular] + pmet_HMR_0248 [extracellular] -> stearate [cytosol]. (No1), encoded by SLC27A1.
- 0.0044803 prot_Q5K4L6 [extracellular] + pmet_HMR_0248 [extracellular] -> stearate [cytosol]. (No2), encoded by SLC27A3.
- 0.0044803 prot_Q01469 [extracellular] + pmet_HMR_0248 [extracellular] -> stearate [cytosol]. (No3), encoded by FABP5.
- 0.0044803 prot_Q6P1M0 [extracellular] + pmet_HMR_0248 [extracellular] -> stearate [cytosol]. (No4), encoded by SLC27A4.
- 0.0044803 prot_P51161 [extracellular] + pmet_HMR_0248 [extracellular] -> stearate [cytosol]. (No5), encoded by FABP6.
- oleate -> pmet_HMR_0262 in the extracellular. (arm), encoded by SLC27A1 or SLC27A3 or FABP5 or SLC27A4 or FABP6.
- 4.6296e-05 prot_Q6PCB7 [extracellular] + pmet_HMR_0262 [extracellular] -> oleate [cytosol]. (No1), encoded by SLC27A1.
- 4.6296e-05 prot_Q5K4L6 [extracellular] + pmet_HMR_0262 [extracellular] -> oleate [cytosol]. (No2), encoded by SLC27A3.
- 4.6296e-05 prot_Q01469 [extracellular] + pmet_HMR_0262 [extracellular] -> oleate [cytosol]. (No3), encoded by FABP5.
- 4.6296e-05 prot_Q6P1M0 [extracellular] + pmet_HMR_0262 [extracellular] -> oleate [cytosol]. (No4), encoded by SLC27A4.
- 4.6296e-05 prot_P51161 [extracellular] + pmet_HMR_0262 [extracellular] -> oleate [cytosol]. (No5), encoded by FABP6.
- nonadecylic acid -> pmet_HMR_0278 in the extracellular. (arm), encoded by SLC27A1 or SLC27A3 or FABP5 or SLC27A4 or FABP6.
- 4.6296e-05 prot_Q6PCB7 [extracellular] + pmet_HMR_0278 [extracellular] -> nonadecylic acid [cytosol]. (No1), encoded by SLC27A1.
- 4.6296e-05 prot_Q5K4L6 [extracellular] + pmet_HMR_0278 [extracellular] -> nonadecylic acid [cytosol]. (No2), encoded by SLC27A3.
- 4.6296e-05 prot_Q01469 [extracellular] + pmet_HMR_0278 [extracellular] -> nonadecylic acid [cytosol]. (No3), encoded by FABP5.
- 4.6296e-05 prot_Q6P1M0 [extracellular] + pmet_HMR_0278 [extracellular] -> nonadecylic acid [cytosol]. (No4), encoded by SLC27A4.
- 4.6296e-05 prot_P51161 [extracellular] + pmet_HMR_0278 [extracellular] -> nonadecylic acid [cytosol]. (No5), encoded by FABP6.
- mead acid -> pmet_HMR_0304 in the extracellular. (arm), encoded by SLC27A1 or SLC27A3 or FABP5 or SLC27A4 or FABP6.
- 4.6296e-05 prot_Q6PCB7 [extracellular] + pmet_HMR_0304 [extracellular] -> mead acid [cytosol]. (No1), encoded by SLC27A1.
- 4.6296e-05 prot_Q5K4L6 [extracellular] + pmet_HMR_0304 [extracellular] -> mead acid [cytosol]. (No2), encoded by SLC27A3.
- 4.6296e-05 prot_Q01469 [extracellular] + pmet_HMR_0304 [extracellular] -> mead acid [cytosol]. (No3), encoded by FABP5.
- 4.6296e-05 prot_Q6P1M0 [extracellular] + pmet_HMR_0304 [extracellular] -> mead acid [cytosol]. (No4), encoded by SLC27A4.
- 4.6296e-05 prot_P51161 [extracellular] + pmet_HMR_0304 [extracellular] -> mead acid [cytosol]. (No5), encoded by FABP6.
- tricosanoic acid -> pmet_HMR_0326 in the extracellular. (arm), encoded by SLC27A1 or SLC27A3 or FABP5 or SLC27A4 or FABP6.
- 4.6296e-05 prot_Q6PCB7 [extracellular] + pmet_HMR_0326 [extracellular] -> tricosanoic acid [cytosol]. (No1), encoded by SLC27A1.
- 4.6296e-05 prot_Q5K4L6 [extracellular] + pmet_HMR_0326 [extracellular] -> tricosanoic acid [cytosol]. (No2), encoded by SLC27A3.
- 4.6296e-05 prot_Q01469 [extracellular] + pmet_HMR_0326 [extracellular] -> tricosanoic acid [cytosol]. (No3), encoded by FABP5.
- 4.6296e-05 prot_Q6P1M0 [extracellular] + pmet_HMR_0326 [extracellular] -> tricosanoic acid [cytosol]. (No4), encoded by SLC27A4.
- 4.6296e-05 prot_P51161 [extracellular] + pmet_HMR_0326 [extracellular] -> tricosanoic acid [cytosol]. (No5), encoded by FABP6.
- nervonic acid -> pmet_HMR_0336 in the extracellular. (arm), encoded by SLC27A1 or SLC27A3 or FABP5 or SLC27A4 or FABP6.
- 4.6296e-05 prot_Q6PCB7 [extracellular] + pmet_HMR_0336 [extracellular] -> nervonic acid [cytosol]. (No1), encoded by SLC27A1.
- 4.6296e-05 prot_Q5K4L6 [extracellular] + pmet_HMR_0336 [extracellular] -> nervonic acid [cytosol]. (No2), encoded by SLC27A3.
- 4.6296e-05 prot_Q01469 [extracellular] + pmet_HMR_0336 [extracellular] -> nervonic acid [cytosol]. (No3), encoded by FABP5.
- 4.6296e-05 prot_Q6P1M0 [extracellular] + pmet_HMR_0336 [extracellular] -> nervonic acid [cytosol]. (No4), encoded by SLC27A4.
- 4.6296e-05 prot_P51161 [extracellular] + pmet_HMR_0336 [extracellular] -> nervonic acid [cytosol]. (No5), encoded by FABP6.
- ximenic acid -> pmet_HMR_0344 in the extracellular. (arm), encoded by SLC27A1 or SLC27A3 or FABP5 or SLC27A4 or FABP6.
- 4.6296e-05 prot_Q6PCB7 [extracellular] + pmet_HMR_0344 [extracellular] -> ximenic acid [cytosol]. (No1), encoded by SLC27A1.
- 4.6296e-05 prot_Q5K4L6 [extracellular] + pmet_HMR_0344 [extracellular] -> ximenic acid [cytosol]. (No2), encoded by SLC27A3.
- 4.6296e-05 prot_Q01469 [extracellular] + pmet_HMR_0344 [extracellular] -> ximenic acid [cytosol]. (No3), encoded by FABP5.
- 4.6296e-05 prot_Q6P1M0 [extracellular] + pmet_HMR_0344 [extracellular] -> ximenic acid [cytosol]. (No4), encoded by SLC27A4.
- 4.6296e-05 prot_P51161 [extracellular] + pmet_HMR_0344 [extracellular] -> ximenic acid [cytosol]. (No5), encoded by FABP6.
- linolenate -> pmet_HMR_0348 in the extracellular. (arm), encoded by SLC27A1 or SLC27A3 or FABP5 or SLC27A4 or FABP6.
- 4.6296e-05 prot_Q6PCB7 [extracellular] + pmet_HMR_0348 [extracellular] -> linolenate [cytosol]. (No1), encoded by SLC27A1.
- 4.6296e-05 prot_Q5K4L6 [extracellular] + pmet_HMR_0348 [extracellular] -> linolenate [cytosol]. (No2), encoded by SLC27A3.
- 4.6296e-05 prot_Q01469 [extracellular] + pmet_HMR_0348 [extracellular] -> linolenate [cytosol]. (No3), encoded by FABP5.
- 4.6296e-05 prot_Q6P1M0 [extracellular] + pmet_HMR_0348 [extracellular] -> linolenate [cytosol]. (No4), encoded by SLC27A4.
- 4.6296e-05 prot_P51161 [extracellular] + pmet_HMR_0348 [extracellular] -> linolenate [cytosol]. (No5), encoded by FABP6.
- stearidonic acid -> pmet_HMR_0352 in the extracellular. (arm), encoded by SLC27A1 or SLC27A3 or FABP5 or SLC27A4 or FABP6.
- 4.6296e-05 prot_Q6PCB7 [extracellular] + pmet_HMR_0352 [extracellular] -> stearidonic acid [cytosol]. (No1), encoded by SLC27A1.
- 4.6296e-05 prot_Q5K4L6 [extracellular] + pmet_HMR_0352 [extracellular] -> stearidonic acid [cytosol]. (No2), encoded by SLC27A3.
- 4.6296e-05 prot_Q01469 [extracellular] + pmet_HMR_0352 [extracellular] -> stearidonic acid [cytosol]. (No3), encoded by FABP5.
- 4.6296e-05 prot_Q6P1M0 [extracellular] + pmet_HMR_0352 [extracellular] -> stearidonic acid [cytosol]. (No4), encoded by SLC27A4.
- 4.6296e-05 prot_P51161 [extracellular] + pmet_HMR_0352 [extracellular] -> stearidonic acid [cytosol]. (No5), encoded by FABP6.
- omega-3-arachidonic acid -> pmet_HMR_0356 in the extracellular. (arm), encoded by SLC27A1 or SLC27A3 or FABP5 or SLC27A4 or FABP6.
- 4.6296e-05 prot_Q6PCB7 [extracellular] + pmet_HMR_0356 [extracellular] -> omega-3-arachidonic acid [cytosol]. (No1), encoded by SLC27A1.
- 4.6296e-05 prot_Q5K4L6 [extracellular] + pmet_HMR_0356 [extracellular] -> omega-3-arachidonic acid [cytosol]. (No2), encoded by SLC27A3.
- 4.6296e-05 prot_Q01469 [extracellular] + pmet_HMR_0356 [extracellular] -> omega-3-arachidonic acid [cytosol]. (No3), encoded by FABP5.
- 4.6296e-05 prot_Q6P1M0 [extracellular] + pmet_HMR_0356 [extracellular] -> omega-3-arachidonic acid [cytosol]. (No4), encoded by SLC27A4.
- 4.6296e-05 prot_P51161 [extracellular] + pmet_HMR_0356 [extracellular] -> omega-3-arachidonic acid [cytosol]. (No5), encoded by FABP6.
- ADP-ribose [cytosol] + 0.00016797 prot_P28907 [extracellular] -> ADP-ribose [extracellular]. (No1), encoded by CD38.
- ADP-ribose [extracellular] + 0.00016797 prot_P28907 [extracellular] -> ADP-ribose [cytosol]. (reversible) (No1), encoded by CD38.
- Na+ + palmitate -> pmet_HMR_8939 in the extracellular. (arm), encoded by SLC27A1 or SLC27A3 or SLC27A4.
- 0.010684 prot_Q6PCB7 [extracellular] + pmet_HMR_8939 [extracellular] -> Na+ [cytosol] + palmitate [cytosol]. (No1), encoded by SLC27A1.
- 0.010684 prot_Q5K4L6 [extracellular] + pmet_HMR_8939 [extracellular] -> Na+ [cytosol] + palmitate [cytosol]. (No2), encoded by SLC27A3.
- 0.010684 prot_Q6P1M0 [extracellular] + pmet_HMR_8939 [extracellular] -> Na+ [cytosol] + palmitate [cytosol]. (No3), encoded by SLC27A4.
- Na+ + oleate -> pmet_HMR_8940 in the extracellular. (arm), encoded by SLC27A1 or SLC27A3 or SLC27A4.
- 4.6296e-05 prot_Q6PCB7 [extracellular] + pmet_HMR_8940 [extracellular] -> Na+ [cytosol] + oleate [cytosol]. (No1), encoded by SLC27A1.
- 4.6296e-05 prot_Q5K4L6 [extracellular] + pmet_HMR_8940 [extracellular] -> Na+ [cytosol] + oleate [cytosol]. (No2), encoded by SLC27A3.
- 4.6296e-05 prot_Q6P1M0 [extracellular] + pmet_HMR_8940 [extracellular] -> Na+ [cytosol] + oleate [cytosol]. (No3), encoded by SLC27A4.
- Na+ + stearate -> pmet_HMR_8941 in the extracellular. (arm), encoded by SLC27A1 or SLC27A3 or SLC27A4.
- 0.0044803 prot_Q6PCB7 [extracellular] + pmet_HMR_8941 [extracellular] -> Na+ [cytosol] + stearate [cytosol]. (No1), encoded by SLC27A1.
- 0.0044803 prot_Q5K4L6 [extracellular] + pmet_HMR_8941 [extracellular] -> Na+ [cytosol] + stearate [cytosol]. (No2), encoded by SLC27A3.
- 0.0044803 prot_Q6P1M0 [extracellular] + pmet_HMR_8941 [extracellular] -> Na+ [cytosol] + stearate [cytosol]. (No3), encoded by SLC27A4.
- Na+ + nervonic acid -> pmet_HMR_8947 in the extracellular. (arm), encoded by SLC27A1 or SLC27A3 or SLC27A4.
- 4.6296e-05 prot_Q6PCB7 [extracellular] + pmet_HMR_8947 [extracellular] -> Na+ [cytosol] + nervonic acid [cytosol]. (No1), encoded by SLC27A1.
- 4.6296e-05 prot_Q5K4L6 [extracellular] + pmet_HMR_8947 [extracellular] -> Na+ [cytosol] + nervonic acid [cytosol]. (No2), encoded by SLC27A3.
- 4.6296e-05 prot_Q6P1M0 [extracellular] + pmet_HMR_8947 [extracellular] -> Na+ [cytosol] + nervonic acid [cytosol]. (No3), encoded by SLC27A4.
- TAG-LD pool [cytosol] + 4.2735e-08 prot_Q8NCG7 [extracellular] -> TAG-LD pool [endoplasmic reticulum]. (No1), encoded by DAGLB.
- TAG-LD pool [endoplasmic reticulum] + 4.2735e-08 prot_Q8NCG7 [extracellular] -> TAG-LD pool [cytosol]. (reversible) (No1), encoded by DAGLB.
- ceramide pool -> pmet_HMR_0730 in the cytosol. (arm), encoded by VAPA or CERT1 or VAPB or CSNK1G2 or PPM1L or PRKD1.
- pmet_HMR_0730 [cytosol] + 1.634e-06 prot_Q9P0L0 [extracellular] -> ceramide pool [endoplasmic reticulum]. (No1), encoded by VAPA.
- ceramide pool -> pmet_HMR_0730_REV in the endoplasmic reticulum. (reversible) (arm), encoded by VAPA or CERT1 or VAPB or CSNK1G2 or PPM1L or PRKD1.
- 1.634e-06 prot_Q9P0L0 [extracellular] + pmet_HMR_0730_REV [endoplasmic reticulum] -> ceramide pool [cytosol]. (reversible) (No1), encoded by VAPA.
- 1.634e-06 prot_Q9Y5P4 [extracellular] + pmet_HMR_0730_REV [endoplasmic reticulum] -> ceramide pool [cytosol]. (reversible) (No2), encoded by CERT1.
- 1.634e-06 prot_O95292 [extracellular] + pmet_HMR_0730_REV [endoplasmic reticulum] -> ceramide pool [cytosol]. (reversible) (No3), encoded by VAPB.
- 0.0003268 prot_P78368 [extracellular] + pmet_HMR_0730_REV [endoplasmic reticulum] -> ceramide pool [cytosol]. (reversible) (No4), encoded by CSNK1G2.
- 1.634e-06 prot_Q5SGD2 [extracellular] + pmet_HMR_0730_REV [endoplasmic reticulum] -> ceramide pool [cytosol]. (reversible) (No5), encoded by PPM1L.
- 2.8058e-05 prot_Q15139 [extracellular] + pmet_HMR_0730_REV [endoplasmic reticulum] -> ceramide pool [cytosol]. (reversible) (No6), encoded by PRKD1.
- 1.634e-06 prot_Q9Y5P4 [extracellular] + pmet_HMR_0730 [cytosol] -> ceramide pool [endoplasmic reticulum]. (No2), encoded by CERT1.
- pmet_HMR_0730 [cytosol] + 1.634e-06 prot_O95292 [extracellular] -> ceramide pool [endoplasmic reticulum]. (No3), encoded by VAPB.
- 0.0003268 prot_P78368 [extracellular] + pmet_HMR_0730 [cytosol] -> ceramide pool [endoplasmic reticulum]. (No4), encoded by CSNK1G2.
- pmet_HMR_0730 [cytosol] + 1.634e-06 prot_Q5SGD2 [extracellular] -> ceramide pool [endoplasmic reticulum]. (No5), encoded by PPM1L.
- 2.8058e-05 prot_Q15139 [extracellular] + pmet_HMR_0730 [cytosol] -> ceramide pool [endoplasmic reticulum]. (No6), encoded by PRKD1.
- 2 H+ [cytosol] + prostaglandin G1 [cytosol] + 5.2659e-08 prot_P23219 [extracellular] -> H2O [endoplasmic reticulum] + prostaglandin H1 [cytosol]. (No1), encoded by PTGS1.
- H2O [endoplasmic reticulum] + prostaglandin H1 [cytosol] + 5.2659e-08 prot_P23219 [extracellular] -> 2 H+ [cytosol] + prostaglandin G1 [cytosol]. (reversible) (No1), encoded by PTGS1.
- ATP [cytosol] + CoA [cytosol] + linoleate [extracellular] + 4.6296e-05 prot_Q6P1M0 [extracellular] -> AMP [cytosol] + linoleoyl-CoA [cytosol] + PPi [cytosol]. Uptake of Linoleic Acid (No1), encoded by SLC27A4.
- ATP [cytosol] + CoA [cytosol] + oleate [extracellular] + 4.6296e-05 prot_Q6P1M0 [extracellular] -> AMP [cytosol] + oleoyl-CoA [cytosol] + PPi [cytosol]. Uptake of Octadecenoate (No1), encoded by SLC27A4.
- ATP [cytosol] + CoA [cytosol] + palmitate [extracellular] + 4.6296e-05 prot_Q6P1M0 [extracellular] -> AMP [cytosol] + palmitoyl-CoA [cytosol] + PPi [cytosol]. Transport of Hexadecanoate (No1), encoded by SLC27A4.
- ATP [cytosol] + H2O [cytosol] + nervonic acid [extracellular] -> pmet_NRVNCABCt [cytosol]. Transport of 15-Tetracosenoate, Diffusion (arm), encoded by SLC27A5 or SLC27A1 or SLC27A2 or SLC27A3 or SLC27A4.
- 0.00017815 prot_Q9Y2P5 [extracellular] + pmet_NRVNCABCt [cytosol] -> ADP [cytosol] + H+ [cytosol] + nervonic acid [cytosol] + Pi [cytosol]. Transport of 15-Tetracosenoate, Diffusion (No1), encoded by SLC27A5.
- 4.6296e-05 prot_Q6PCB7 [extracellular] + pmet_NRVNCABCt [cytosol] -> ADP [cytosol] + H+ [cytosol] + nervonic acid [cytosol] + Pi [cytosol]. Transport of 15-Tetracosenoate, Diffusion (No2), encoded by SLC27A1.
- 0.0095785 prot_O14975 [extracellular] + pmet_NRVNCABCt [cytosol] -> ADP [cytosol] + H+ [cytosol] + nervonic acid [cytosol] + Pi [cytosol]. Transport of 15-Tetracosenoate, Diffusion (No3), encoded by SLC27A2.
- 4.6296e-05 prot_Q5K4L6 [extracellular] + pmet_NRVNCABCt [cytosol] -> ADP [cytosol] + H+ [cytosol] + nervonic acid [cytosol] + Pi [cytosol]. Transport of 15-Tetracosenoate, Diffusion (No4), encoded by SLC27A3.
- 4.6296e-05 prot_Q6P1M0 [extracellular] + pmet_NRVNCABCt [cytosol] -> ADP [cytosol] + H+ [cytosol] + nervonic acid [cytosol] + Pi [cytosol]. Transport of 15-Tetracosenoate, Diffusion (No5), encoded by SLC27A4.